Phenylalanine metabolism in Clostridium methoxybenzovorans SR3
Subsystem of AGORA 1.03 Clostridium methoxybenzovorans SR3, a genome-scale metabolic model of Clostridium methoxybenzovorans SR3. It holds 11 reactions and 14 genes.

- L-Arogenate + H+ => CO2 + H2O + L-phenylalanine in the cytosol. L-Arogenate hydro-lyase (EC 4.2.1.51, 4.2.1.91), encoded by g.209093.CDS.191.
- 2-Oxoglutarate + L-phenylalanine <=> L-glutamate(1-) + keto-phenylpyruvate in the cytosol. Phenylalanine Transaminase (EC 2.6.1.1, 2.6.1.5, 2.6.1.57), encoded by g.209093.CDS.4417 or ((g.209093.CDS.4537 or g.209093.CDS.2710) and g.209093.CDS.2710).
- D-Erythrose 4-phosphate + H2O + Phosphoenolpyruvate => 2-Dehydro-3-deoxy-D-arabino-heptonate 7-phosphate + phosphate in the cytosol. 3-deoxy-D-arabino-heptulosonate 7-phosphate synthetase (EC 2.5.1.54), encoded by g.209093.CDS.1264 and g.209093.CDS.5751 and unknown gene.
- 2-Dehydro-3-deoxy-D-arabino-heptonate 7-phosphate => 3-Dehydroquinate + phosphate in the cytosol. 3-dehydroquinate synthase (EC 4.2.3.4), encoded by g.209093.CDS.3141.
- 3-Dehydroquinate => 3-Dehydroshikimate + H2O in the cytosol. 3-dehydroquinate dehydratase, irreversible (EC 4.2.1.10), encoded by g.209093.CDS.2095.
- 3-Dehydroshikimate + H+ + NADPH <=> NADP+ + Shikimate in the cytosol. shikimate dehydrogenase (EC 1.1.1.25, 1.1.1.282), encoded by g.209093.CDS.2152.
- ATP + Shikimate => ADP + H+ + Shikimate 5-phosphate in the cytosol. shikimate kinase (EC 2.7.1.71), encoded by g.209093.CDS.2975 or g.209093.CDS.6389.
- Phosphoenolpyruvate + Shikimate 5-phosphate <=> 5-O-(1-Carboxyvinyl)-3-phosphoshikimate + phosphate in the cytosol. 3-phosphoshikimate 1-carboxyvinyltransferase (EC 2.5.1.19), encoded by g.209093.CDS.5715.
- 5-O-(1-Carboxyvinyl)-3-phosphoshikimate => chorismate + phosphate in the cytosol. chorismate synthase (EC 4.2.3.5), encoded by g.209093.CDS.1540.
- L-Arogenate + Oxaloacetate <=> L-aspartate(1-) + Prephenate in the cytosol. L-arogenate:2-oxoglutarate aminotransferase, encoded by g.209093.CDS.4417 or g.209093.CDS.2710.
- H+ + Prephenate => CO2 + H2O + keto-phenylpyruvate in the cytosol. prephenate dehydratase (EC 4.2.1.51, 4.2.1.91), encoded by g.209093.CDS.6222 or g.209093.CDS.191.